glucosylglycerol biosynthesis in an organism or community that the file does not name
Subsystem of Generated by homology with MetaCyc database (JunGeng/Microbiota-D3), a genome-scale metabolic model of an organism or community that the file does not name. It holds 3 reactions and 4 genes.

reaction | equation | compartment | EC | gene rule | PMID
GLYC3PDEHYDROGBIOSYN-RXN: glycerol-3-phosphate dehydrogenase | glycerone phosphate + NADH-P-OR-NOP + H+ => sn-glycerol 3-phosphate + NAD(P)+ | system | 1.1.1.94 | WP_024852424.1 | -
GLUC1PADENYLTRANS-RXN: ADP-glucose pyrophosphorylase;glucose 1-phosphate adenylyltransferase;glucose-1-phosphate adenylyltransferase | ATP + alpha-D-glucopyranose 1-phosphate + H+ => ADP-alpha-D-glucose + diphosphate | system | 2.7.7.27 | WP_024854050.1 or WP_024854051.1 | -
PHOSPHOGLUCMUT-RXN: phosphoglucomutase;alpha-phosphoglucomutase | alpha-D-glucopyranose 1-phosphate <=> D-glucose-6-phosphate | system | 5.4.2.2 | WP_024853845.1 | -